Organism: Rattus norvegicus
Category: Metabolic
Propagated by homology from PW024603

## Description
A triglyceride (TG, triacylglycerol, TAG, or triacylglyceride) is an ester derived from glycerol and three fatty acids. Triglycerides are the main constituents of body fat in humans and other animals, as well as vegetable fat. They are also present in the blood to enable the bidirectional transference of adipose fat and blood glucose from the liver, and are a major component of human skin oils. (Wikipedia) De novo biosynthesis of triglycerides is also known as the phosphatidic acid pathway, and it is mainly associated with the liver and adipose tissue. All membrane-localized enzymes are coloured dark green in the image. First, dihydroxyacetone phosphate (or glycerone phosphate) from glycolysis is used by the cytosolic enzyme glycerol-3-phosphate dehydrogenase [NAD(+)] to synthesize sn-glycerol 3-phosphate. Second, the mitochondrial outer membrane enzyme glycerol-3-phosphate acyltransferase esterifies an acyl-group to the sn-1 position of sn-glycerol 3-phosphate to form 1-acyl-sn-glycerol 3-phosphate (lysophosphatidic acid or LPA). The next three steps are localized to the endoplasmic reticulum membrane. The enzyme 1-acyl-sn-glycerol-3-phosphate acyltransferase converts LPA into phosphatidic acid (1,2-diacyl-sn-glycerol 3-phosphate) by esterifying an acyl-group to the sn-2 position of the glycerol backbone. Next, magnesium-dependent phosphatidate phosphatase catalyzes the conversion of phosphatidic acid into diacylglycerol. Last, the enzyme diacylglycerol O-acyltransferase synthesizes triacylglycerol from diacylglycerol and a fatty acyl-CoA.

## Reactions among these elements
1. Dihydroxyacetone phosphate + NADH => Glycerol 3-phosphate + NAD; catalyst: Glycerol-3-phosphate dehydrogenase [NAD(+)], cytoplasmic
2. Erucoyl-CoA + Glycerol 3-phosphate => Coenzyme A + LysoPA(22:1(13Z)/0:0); catalyst: Glycerol-3-phosphate acyltransferase (Gpat2)
3. LysoPA(22:1(13Z)/0:0) + Eicosatetraenoyl-CoA => Coenzyme A + PA(22:1(13Z)/20:4(8Z,11Z,14Z,17Z)); catalyst: 1-Acyl-sn-glycerol-3-phosphate acyltransferase
4. PA(22:1(13Z)/20:4(8Z,11Z,14Z,17Z)) + Water => DG(22:1(13Z)/20:4(8Z,11Z,14Z,17Z)/0:0) + Phosphate; catalyst: Phosphatidate phosphatase
5. DG(22:1(13Z)/20:4(8Z,11Z,14Z,17Z)/0:0) + Osbondoyl-CoA => TG(22:1(13Z)/20:4(8Z,11Z,14Z,17Z)/22:5(4Z,7Z,10Z,13Z,16Z)) + Coenzyme A; catalyst: Diacylglycerol O-acyltransferase

## Proteins
Glycerol-3-phosphate dehydrogenase [NAD(+)], cytoplasmic (Gpd1, Q5I0F4)

## Metabolites
Coenzyme A; DG(22:1(13Z)/20:4(8Z,11Z,14Z,17Z)/0:0); Dihydroxyacetone phosphate; Eicosatetraenoyl-CoA; Erucoyl-CoA; Glycerol 3-phosphate; Hydrogen Ion; LysoPA(22:1(13Z)/0:0); NAD; NADH; Osbondoyl-CoA; PA(22:1(13Z)/20:4(8Z,11Z,14Z,17Z)); Phosphate; TG(22:1(13Z)/20:4(8Z,11Z,14Z,17Z)/22:5(4Z,7Z,10Z,13Z,16Z)); Water

Pathway: De Novo Triacylglycerol Biosynthesis TG(22:1(13Z)/20:4(8Z,11Z,14Z,17Z)/22:5(4Z,7Z,10Z,13Z,16Z)) (PW174197)